Ether lipid metabolism in Rahnella aquatilis HX2
Subsystem of Path2Models BMID000000141968, a genome-scale metabolic model of Rahnella aquatilis HX2. It holds 4 reactions and 1 gene.
The model assigns no subsystems; reactions are grouped by the KEGG pathway of their KEGG reaction, so a group may be only a fragment of its pathway. Arrows are two-way because the pipeline did not curate directions.

reaction | equation | compartment | EC | gene rule | PMID
Plasmanylcholine 2-acylhydrolase | 1-alkyl-sn-glycero-3-phosphocholine + fatty acid anion ⇌ 2-acyl-1-alkyl-sn-glycero-3-phosphocholine + H2O | intracellular | 3.1.1.4 | Q7S_21530 | -
Acyl-CoA:1-alkyl-sn-glycero-3-phosphocholine O-acyltransferase | 1-alkyl-sn-glycero-3-phosphocholine + acyl-CoA ⇌ CoA + 2-acyl-1-alkyl-sn-glycero-3-phosphocholine | intracellular | 2.3.1.23, 2.3.1.63 | Q7S_21530 | -
Plasmenylethanolamine 2-acylhydrolase | 1-(alk-1-enyl)-sn-glycero-3-phosphoethanolamine + fatty acid anion ⇌ 1-(alk-1-enyl)-2-acyl-sn-glycero-3-phosphoethanolamine + H2O | intracellular | 3.1.1.4 | Q7S_21530 | -
Acyl-CoA:1-alkenylglycerophosphoethanolamine O-acyltransferase | CoA + 1-(alk-1-enyl)-2-acyl-sn-glycero-3-phosphoethanolamine ⇌ acyl-CoA + 1-(alk-1-enyl)-sn-glycero-3-phosphoethanolamine | intracellular | 2.3.1.121 | Q7S_21530 | -